ecModel (SysBioChalmers/EnzymeConstrained_humanModels): Fatty acid activation (cytosolic) (part 5 of 6)
Organism: Homo sapiens
1286 reactions and 17 genes.

878. (reversible) (No9)
   0.0095785 prot_A0A087WXM9 [extracellular] + pmet_HMR_0357_REV [cytosol] -> (8Z,11Z,14Z,17Z)-eicosatetraenoyl-CoA [cytosol] + AMP [cytosol] + PPi [cytosol]
   Genes: MEIKIN

879. (No2)
   0.00023148 prot_Q96GR2 [extracellular] + pmet_HMR_0357 [cytosol] -> ATP [cytosol] + CoA [cytosol] + omega-3-arachidonic acid [cytosol]
   Genes: ACSBG1

880. (No3)
   0.00023148 prot_O95573 [extracellular] + pmet_HMR_0357 [cytosol] -> ATP [cytosol] + CoA [cytosol] + omega-3-arachidonic acid [cytosol]
   Genes: ACSL3

881. (No4)
   0.00023148 prot_Q5FVE4 [extracellular] + pmet_HMR_0357 [cytosol] -> ATP [cytosol] + CoA [cytosol] + omega-3-arachidonic acid [cytosol]
   Genes: ACSBG2

882. (No5)
   0.00023148 prot_O14975 [extracellular] + pmet_HMR_0357 [cytosol] -> ATP [cytosol] + CoA [cytosol] + omega-3-arachidonic acid [cytosol]
   Genes: SLC27A2

883. (No6)
   0.00023148 prot_P33121 [extracellular] + pmet_HMR_0357 [cytosol] -> ATP [cytosol] + CoA [cytosol] + omega-3-arachidonic acid [cytosol]
   Genes: ACSL1

884. (No7)
   0.00023148 prot_Q9UKU0 [extracellular] + pmet_HMR_0357 [cytosol] -> ATP [cytosol] + CoA [cytosol] + omega-3-arachidonic acid [cytosol]
   Genes: ACSL6

885. (No8)
   0.00023148 prot_Q9ULC5 [extracellular] + pmet_HMR_0357 [cytosol] -> ATP [cytosol] + CoA [cytosol] + omega-3-arachidonic acid [cytosol]
   Genes: ACSL5

886. (No9)
   0.00023148 prot_A0A087WXM9 [extracellular] + pmet_HMR_0357 [cytosol] -> ATP [cytosol] + CoA [cytosol] + omega-3-arachidonic acid [cytosol]
   Genes: MEIKIN

887. (arm)
   (5Z,8Z,11Z,14Z,17Z)-eicosapentaenoyl-CoA + AMP + PPi -> pmet_HMR_0361  (cytosol)
   Genes: ACSL4 or ACSBG1 or ACSL3 or ACSBG2 or SLC27A2 or ACSL1 or ACSL6 or ACSL5 or MEIKIN

888. (No1)
   0.00023148 prot_O60488 [extracellular] + pmet_HMR_0361 [cytosol] -> ATP [cytosol] + CoA [cytosol] + EPA [cytosol]
   Genes: ACSL4

889. (reversible) (arm)
   ATP + CoA + EPA -> pmet_HMR_0361_REV  (cytosol)
   Genes: ACSL4 or ACSBG1 or ACSL3 or ACSBG2 or SLC27A2 or ACSL1 or ACSL6 or ACSL5 or MEIKIN

890. (reversible) (No1)
   0.0095785 prot_O60488 [extracellular] + pmet_HMR_0361_REV [cytosol] -> (5Z,8Z,11Z,14Z,17Z)-eicosapentaenoyl-CoA [cytosol] + AMP [cytosol] + PPi [cytosol]
   Genes: ACSL4

891. (reversible) (No2)
   0.0095785 prot_Q96GR2 [extracellular] + pmet_HMR_0361_REV [cytosol] -> (5Z,8Z,11Z,14Z,17Z)-eicosapentaenoyl-CoA [cytosol] + AMP [cytosol] + PPi [cytosol]
   Genes: ACSBG1

892. (reversible) (No3)
   0.0095785 prot_O95573 [extracellular] + pmet_HMR_0361_REV [cytosol] -> (5Z,8Z,11Z,14Z,17Z)-eicosapentaenoyl-CoA [cytosol] + AMP [cytosol] + PPi [cytosol]
   Genes: ACSL3

893. (reversible) (No4)
   0.0095785 prot_Q5FVE4 [extracellular] + pmet_HMR_0361_REV [cytosol] -> (5Z,8Z,11Z,14Z,17Z)-eicosapentaenoyl-CoA [cytosol] + AMP [cytosol] + PPi [cytosol]
   Genes: ACSBG2

894. (reversible) (No5)
   0.0095785 prot_O14975 [extracellular] + pmet_HMR_0361_REV [cytosol] -> (5Z,8Z,11Z,14Z,17Z)-eicosapentaenoyl-CoA [cytosol] + AMP [cytosol] + PPi [cytosol]
   Genes: SLC27A2

895. (reversible) (No6)
   0.0095785 prot_P33121 [extracellular] + pmet_HMR_0361_REV [cytosol] -> (5Z,8Z,11Z,14Z,17Z)-eicosapentaenoyl-CoA [cytosol] + AMP [cytosol] + PPi [cytosol]
   Genes: ACSL1

896. (reversible) (No7)
   0.0095785 prot_Q9UKU0 [extracellular] + pmet_HMR_0361_REV [cytosol] -> (5Z,8Z,11Z,14Z,17Z)-eicosapentaenoyl-CoA [cytosol] + AMP [cytosol] + PPi [cytosol]
   Genes: ACSL6

897. (reversible) (No8)
   0.0095785 prot_Q9ULC5 [extracellular] + pmet_HMR_0361_REV [cytosol] -> (5Z,8Z,11Z,14Z,17Z)-eicosapentaenoyl-CoA [cytosol] + AMP [cytosol] + PPi [cytosol]
   Genes: ACSL5

898. (reversible) (No9)
   0.0095785 prot_A0A087WXM9 [extracellular] + pmet_HMR_0361_REV [cytosol] -> (5Z,8Z,11Z,14Z,17Z)-eicosapentaenoyl-CoA [cytosol] + AMP [cytosol] + PPi [cytosol]
   Genes: MEIKIN

899. (No2)
   0.00023148 prot_Q96GR2 [extracellular] + pmet_HMR_0361 [cytosol] -> ATP [cytosol] + CoA [cytosol] + EPA [cytosol]
   Genes: ACSBG1

900. (No3)
   0.00023148 prot_O95573 [extracellular] + pmet_HMR_0361 [cytosol] -> ATP [cytosol] + CoA [cytosol] + EPA [cytosol]
   Genes: ACSL3

901. (No4)
   0.00023148 prot_Q5FVE4 [extracellular] + pmet_HMR_0361 [cytosol] -> ATP [cytosol] + CoA [cytosol] + EPA [cytosol]
   Genes: ACSBG2

902. (No5)
   0.00023148 prot_O14975 [extracellular] + pmet_HMR_0361 [cytosol] -> ATP [cytosol] + CoA [cytosol] + EPA [cytosol]
   Genes: SLC27A2

903. (No6)
   0.00023148 prot_P33121 [extracellular] + pmet_HMR_0361 [cytosol] -> ATP [cytosol] + CoA [cytosol] + EPA [cytosol]
   Genes: ACSL1

904. (No7)
   0.00023148 prot_Q9UKU0 [extracellular] + pmet_HMR_0361 [cytosol] -> ATP [cytosol] + CoA [cytosol] + EPA [cytosol]
   Genes: ACSL6

905. (No8)
   0.00023148 prot_Q9ULC5 [extracellular] + pmet_HMR_0361 [cytosol] -> ATP [cytosol] + CoA [cytosol] + EPA [cytosol]
   Genes: ACSL5

906. (No9)
   0.00023148 prot_A0A087WXM9 [extracellular] + pmet_HMR_0361 [cytosol] -> ATP [cytosol] + CoA [cytosol] + EPA [cytosol]
   Genes: MEIKIN

907. (arm)
   (7Z,10Z,13Z,16Z,19Z)-docosapentaenoyl-CoA + AMP + PPi -> pmet_HMR_0365  (cytosol)
   Genes: ACSL4 or ACSBG1 or ACSL3 or ACSBG2 or SLC27A2 or ACSL1 or ACSL6 or ACSL5 or MEIKIN

908. (No1)
   0.00023148 prot_O60488 [extracellular] + pmet_HMR_0365 [cytosol] -> ATP [cytosol] + CoA [cytosol] + DPA [cytosol]
   Genes: ACSL4

909. (reversible) (arm)
   ATP + CoA + DPA -> pmet_HMR_0365_REV  (cytosol)
   Genes: ACSL4 or ACSBG1 or ACSL3 or ACSBG2 or SLC27A2 or ACSL1 or ACSL6 or ACSL5 or MEIKIN

910. (reversible) (No1)
   0.0095785 prot_O60488 [extracellular] + pmet_HMR_0365_REV [cytosol] -> (7Z,10Z,13Z,16Z,19Z)-docosapentaenoyl-CoA [cytosol] + AMP [cytosol] + PPi [cytosol]
   Genes: ACSL4

911. (reversible) (No2)
   0.0095785 prot_Q96GR2 [extracellular] + pmet_HMR_0365_REV [cytosol] -> (7Z,10Z,13Z,16Z,19Z)-docosapentaenoyl-CoA [cytosol] + AMP [cytosol] + PPi [cytosol]
   Genes: ACSBG1

912. (reversible) (No3)
   0.0095785 prot_O95573 [extracellular] + pmet_HMR_0365_REV [cytosol] -> (7Z,10Z,13Z,16Z,19Z)-docosapentaenoyl-CoA [cytosol] + AMP [cytosol] + PPi [cytosol]
   Genes: ACSL3

913. (reversible) (No4)
   0.0095785 prot_Q5FVE4 [extracellular] + pmet_HMR_0365_REV [cytosol] -> (7Z,10Z,13Z,16Z,19Z)-docosapentaenoyl-CoA [cytosol] + AMP [cytosol] + PPi [cytosol]
   Genes: ACSBG2

914. (reversible) (No5)
   0.0095785 prot_O14975 [extracellular] + pmet_HMR_0365_REV [cytosol] -> (7Z,10Z,13Z,16Z,19Z)-docosapentaenoyl-CoA [cytosol] + AMP [cytosol] + PPi [cytosol]
   Genes: SLC27A2

915. (reversible) (No6)
   0.0095785 prot_P33121 [extracellular] + pmet_HMR_0365_REV [cytosol] -> (7Z,10Z,13Z,16Z,19Z)-docosapentaenoyl-CoA [cytosol] + AMP [cytosol] + PPi [cytosol]
   Genes: ACSL1

916. (reversible) (No7)
   0.0095785 prot_Q9UKU0 [extracellular] + pmet_HMR_0365_REV [cytosol] -> (7Z,10Z,13Z,16Z,19Z)-docosapentaenoyl-CoA [cytosol] + AMP [cytosol] + PPi [cytosol]
   Genes: ACSL6

917. (reversible) (No8)
   0.0095785 prot_Q9ULC5 [extracellular] + pmet_HMR_0365_REV [cytosol] -> (7Z,10Z,13Z,16Z,19Z)-docosapentaenoyl-CoA [cytosol] + AMP [cytosol] + PPi [cytosol]
   Genes: ACSL5

918. (reversible) (No9)
   0.0095785 prot_A0A087WXM9 [extracellular] + pmet_HMR_0365_REV [cytosol] -> (7Z,10Z,13Z,16Z,19Z)-docosapentaenoyl-CoA [cytosol] + AMP [cytosol] + PPi [cytosol]
   Genes: MEIKIN

919. (No2)
   0.00023148 prot_Q96GR2 [extracellular] + pmet_HMR_0365 [cytosol] -> ATP [cytosol] + CoA [cytosol] + DPA [cytosol]
   Genes: ACSBG1

920. (No3)
   0.00023148 prot_O95573 [extracellular] + pmet_HMR_0365 [cytosol] -> ATP [cytosol] + CoA [cytosol] + DPA [cytosol]
   Genes: ACSL3

921. (No4)
   0.00023148 prot_Q5FVE4 [extracellular] + pmet_HMR_0365 [cytosol] -> ATP [cytosol] + CoA [cytosol] + DPA [cytosol]
   Genes: ACSBG2

922. (No5)
   0.00023148 prot_O14975 [extracellular] + pmet_HMR_0365 [cytosol] -> ATP [cytosol] + CoA [cytosol] + DPA [cytosol]
   Genes: SLC27A2

923. (No6)
   0.00023148 prot_P33121 [extracellular] + pmet_HMR_0365 [cytosol] -> ATP [cytosol] + CoA [cytosol] + DPA [cytosol]
   Genes: ACSL1

924. (No7)
   0.00023148 prot_Q9UKU0 [extracellular] + pmet_HMR_0365 [cytosol] -> ATP [cytosol] + CoA [cytosol] + DPA [cytosol]
   Genes: ACSL6

925. (No8)
   0.00023148 prot_Q9ULC5 [extracellular] + pmet_HMR_0365 [cytosol] -> ATP [cytosol] + CoA [cytosol] + DPA [cytosol]
   Genes: ACSL5

926. (No9)
   0.00023148 prot_A0A087WXM9 [extracellular] + pmet_HMR_0365 [cytosol] -> ATP [cytosol] + CoA [cytosol] + DPA [cytosol]
   Genes: MEIKIN

927. (arm)
   (9Z,12Z,15Z,18Z,21Z)-TPA + ATP + CoA -> pmet_HMR_0369  (cytosol)
   Genes: ACSL4 or ACSBG1 or ACSL3 or ACSBG2 or SLC27A2 or ACSL1 or ACSL6 or ACSL5 or MEIKIN

928. (No1)
   0.0095785 prot_O60488 [extracellular] + pmet_HMR_0369 [cytosol] -> (9Z,12Z,15Z,18Z,21Z)-tetracosapentaenoyl-CoA [cytosol] + AMP [cytosol] + PPi [cytosol]
   Genes: ACSL4

929. (reversible) (arm)
   (9Z,12Z,15Z,18Z,21Z)-tetracosapentaenoyl-CoA + AMP + PPi -> pmet_HMR_0369_REV  (cytosol)
   Genes: ACSL4 or ACSBG1 or ACSL3 or ACSBG2 or SLC27A2 or ACSL1 or ACSL6 or ACSL5 or MEIKIN

930. (reversible) (No1)
   0.00023148 prot_O60488 [extracellular] + pmet_HMR_0369_REV [cytosol] -> (9Z,12Z,15Z,18Z,21Z)-TPA [cytosol] + ATP [cytosol] + CoA [cytosol]
   Genes: ACSL4

931. (reversible) (No2)
   0.00023148 prot_Q96GR2 [extracellular] + pmet_HMR_0369_REV [cytosol] -> (9Z,12Z,15Z,18Z,21Z)-TPA [cytosol] + ATP [cytosol] + CoA [cytosol]
   Genes: ACSBG1

932. (reversible) (No3)
   0.00023148 prot_O95573 [extracellular] + pmet_HMR_0369_REV [cytosol] -> (9Z,12Z,15Z,18Z,21Z)-TPA [cytosol] + ATP [cytosol] + CoA [cytosol]
   Genes: ACSL3

933. (reversible) (No4)
   0.00023148 prot_Q5FVE4 [extracellular] + pmet_HMR_0369_REV [cytosol] -> (9Z,12Z,15Z,18Z,21Z)-TPA [cytosol] + ATP [cytosol] + CoA [cytosol]
   Genes: ACSBG2

934. (reversible) (No5)
   0.00023148 prot_O14975 [extracellular] + pmet_HMR_0369_REV [cytosol] -> (9Z,12Z,15Z,18Z,21Z)-TPA [cytosol] + ATP [cytosol] + CoA [cytosol]
   Genes: SLC27A2

935. (reversible) (No6)
   0.00023148 prot_P33121 [extracellular] + pmet_HMR_0369_REV [cytosol] -> (9Z,12Z,15Z,18Z,21Z)-TPA [cytosol] + ATP [cytosol] + CoA [cytosol]
   Genes: ACSL1

936. (reversible) (No7)
   0.00023148 prot_Q9UKU0 [extracellular] + pmet_HMR_0369_REV [cytosol] -> (9Z,12Z,15Z,18Z,21Z)-TPA [cytosol] + ATP [cytosol] + CoA [cytosol]
   Genes: ACSL6

937. (reversible) (No8)
   0.00023148 prot_Q9ULC5 [extracellular] + pmet_HMR_0369_REV [cytosol] -> (9Z,12Z,15Z,18Z,21Z)-TPA [cytosol] + ATP [cytosol] + CoA [cytosol]
   Genes: ACSL5

938. (reversible) (No9)
   0.00023148 prot_A0A087WXM9 [extracellular] + pmet_HMR_0369_REV [cytosol] -> (9Z,12Z,15Z,18Z,21Z)-TPA [cytosol] + ATP [cytosol] + CoA [cytosol]
   Genes: MEIKIN

939. (No2)
   0.0095785 prot_Q96GR2 [extracellular] + pmet_HMR_0369 [cytosol] -> (9Z,12Z,15Z,18Z,21Z)-tetracosapentaenoyl-CoA [cytosol] + AMP [cytosol] + PPi [cytosol]
   Genes: ACSBG1

940. (No3)
   0.0095785 prot_O95573 [extracellular] + pmet_HMR_0369 [cytosol] -> (9Z,12Z,15Z,18Z,21Z)-tetracosapentaenoyl-CoA [cytosol] + AMP [cytosol] + PPi [cytosol]
   Genes: ACSL3

941. (No4)
   0.0095785 prot_Q5FVE4 [extracellular] + pmet_HMR_0369 [cytosol] -> (9Z,12Z,15Z,18Z,21Z)-tetracosapentaenoyl-CoA [cytosol] + AMP [cytosol] + PPi [cytosol]
   Genes: ACSBG2

942. (No5)
   0.0095785 prot_O14975 [extracellular] + pmet_HMR_0369 [cytosol] -> (9Z,12Z,15Z,18Z,21Z)-tetracosapentaenoyl-CoA [cytosol] + AMP [cytosol] + PPi [cytosol]
   Genes: SLC27A2

943. (No6)
   0.0095785 prot_P33121 [extracellular] + pmet_HMR_0369 [cytosol] -> (9Z,12Z,15Z,18Z,21Z)-tetracosapentaenoyl-CoA [cytosol] + AMP [cytosol] + PPi [cytosol]
   Genes: ACSL1

944. (No7)
   0.0095785 prot_Q9UKU0 [extracellular] + pmet_HMR_0369 [cytosol] -> (9Z,12Z,15Z,18Z,21Z)-tetracosapentaenoyl-CoA [cytosol] + AMP [cytosol] + PPi [cytosol]
   Genes: ACSL6

945. (No8)
   0.0095785 prot_Q9ULC5 [extracellular] + pmet_HMR_0369 [cytosol] -> (9Z,12Z,15Z,18Z,21Z)-tetracosapentaenoyl-CoA [cytosol] + AMP [cytosol] + PPi [cytosol]
   Genes: ACSL5

946. (No9)
   0.0095785 prot_A0A087WXM9 [extracellular] + pmet_HMR_0369 [cytosol] -> (9Z,12Z,15Z,18Z,21Z)-tetracosapentaenoyl-CoA [cytosol] + AMP [cytosol] + PPi [cytosol]
   Genes: MEIKIN

947. (arm)
   (6Z,9Z,12Z,15Z,18Z,21Z)-THA + ATP + CoA -> pmet_HMR_0373  (cytosol)
   Genes: ACSL4 or ACSBG1 or ACSL3 or ACSBG2 or SLC27A2 or ACSL1 or ACSL6 or ACSL5 or MEIKIN

948. (No1)
   0.0095785 prot_O60488 [extracellular] + pmet_HMR_0373 [cytosol] -> (6Z,9Z,12Z,15Z,18Z,21Z)-tetracosahexaenoyl-CoA [cytosol] + AMP [cytosol] + PPi [cytosol]
   Genes: ACSL4

949. (reversible) (arm)
   (6Z,9Z,12Z,15Z,18Z,21Z)-tetracosahexaenoyl-CoA + AMP + PPi -> pmet_HMR_0373_REV  (cytosol)
   Genes: ACSL4 or ACSBG1 or ACSL3 or ACSBG2 or SLC27A2 or ACSL1 or ACSL6 or ACSL5 or MEIKIN

950. (reversible) (No1)
   0.00023148 prot_O60488 [extracellular] + pmet_HMR_0373_REV [cytosol] -> (6Z,9Z,12Z,15Z,18Z,21Z)-THA [cytosol] + ATP [cytosol] + CoA [cytosol]
   Genes: ACSL4

951. (reversible) (No2)
   0.00023148 prot_Q96GR2 [extracellular] + pmet_HMR_0373_REV [cytosol] -> (6Z,9Z,12Z,15Z,18Z,21Z)-THA [cytosol] + ATP [cytosol] + CoA [cytosol]
   Genes: ACSBG1

952. (reversible) (No3)
   0.00023148 prot_O95573 [extracellular] + pmet_HMR_0373_REV [cytosol] -> (6Z,9Z,12Z,15Z,18Z,21Z)-THA [cytosol] + ATP [cytosol] + CoA [cytosol]
   Genes: ACSL3

953. (reversible) (No4)
   0.00023148 prot_Q5FVE4 [extracellular] + pmet_HMR_0373_REV [cytosol] -> (6Z,9Z,12Z,15Z,18Z,21Z)-THA [cytosol] + ATP [cytosol] + CoA [cytosol]
   Genes: ACSBG2

954. (reversible) (No5)
   0.00023148 prot_O14975 [extracellular] + pmet_HMR_0373_REV [cytosol] -> (6Z,9Z,12Z,15Z,18Z,21Z)-THA [cytosol] + ATP [cytosol] + CoA [cytosol]
   Genes: SLC27A2

955. (reversible) (No6)
   0.00023148 prot_P33121 [extracellular] + pmet_HMR_0373_REV [cytosol] -> (6Z,9Z,12Z,15Z,18Z,21Z)-THA [cytosol] + ATP [cytosol] + CoA [cytosol]
   Genes: ACSL1

956. (reversible) (No7)
   0.00023148 prot_Q9UKU0 [extracellular] + pmet_HMR_0373_REV [cytosol] -> (6Z,9Z,12Z,15Z,18Z,21Z)-THA [cytosol] + ATP [cytosol] + CoA [cytosol]
   Genes: ACSL6

957. (reversible) (No8)
   0.00023148 prot_Q9ULC5 [extracellular] + pmet_HMR_0373_REV [cytosol] -> (6Z,9Z,12Z,15Z,18Z,21Z)-THA [cytosol] + ATP [cytosol] + CoA [cytosol]
   Genes: ACSL5

958. (reversible) (No9)
   0.00023148 prot_A0A087WXM9 [extracellular] + pmet_HMR_0373_REV [cytosol] -> (6Z,9Z,12Z,15Z,18Z,21Z)-THA [cytosol] + ATP [cytosol] + CoA [cytosol]
   Genes: MEIKIN

959. (No2)
   0.0095785 prot_Q96GR2 [extracellular] + pmet_HMR_0373 [cytosol] -> (6Z,9Z,12Z,15Z,18Z,21Z)-tetracosahexaenoyl-CoA [cytosol] + AMP [cytosol] + PPi [cytosol]
   Genes: ACSBG1

960. (No3)
   0.0095785 prot_O95573 [extracellular] + pmet_HMR_0373 [cytosol] -> (6Z,9Z,12Z,15Z,18Z,21Z)-tetracosahexaenoyl-CoA [cytosol] + AMP [cytosol] + PPi [cytosol]
   Genes: ACSL3

961. (No4)
   0.0095785 prot_Q5FVE4 [extracellular] + pmet_HMR_0373 [cytosol] -> (6Z,9Z,12Z,15Z,18Z,21Z)-tetracosahexaenoyl-CoA [cytosol] + AMP [cytosol] + PPi [cytosol]
   Genes: ACSBG2

962. (No5)
   0.0095785 prot_O14975 [extracellular] + pmet_HMR_0373 [cytosol] -> (6Z,9Z,12Z,15Z,18Z,21Z)-tetracosahexaenoyl-CoA [cytosol] + AMP [cytosol] + PPi [cytosol]
   Genes: SLC27A2

963. (No6)
   0.0095785 prot_P33121 [extracellular] + pmet_HMR_0373 [cytosol] -> (6Z,9Z,12Z,15Z,18Z,21Z)-tetracosahexaenoyl-CoA [cytosol] + AMP [cytosol] + PPi [cytosol]
   Genes: ACSL1

964. (No7)
   0.0095785 prot_Q9UKU0 [extracellular] + pmet_HMR_0373 [cytosol] -> (6Z,9Z,12Z,15Z,18Z,21Z)-tetracosahexaenoyl-CoA [cytosol] + AMP [cytosol] + PPi [cytosol]
   Genes: ACSL6

965. (No8)
   0.0095785 prot_Q9ULC5 [extracellular] + pmet_HMR_0373 [cytosol] -> (6Z,9Z,12Z,15Z,18Z,21Z)-tetracosahexaenoyl-CoA [cytosol] + AMP [cytosol] + PPi [cytosol]
   Genes: ACSL5

966. (No9)
   0.0095785 prot_A0A087WXM9 [extracellular] + pmet_HMR_0373 [cytosol] -> (6Z,9Z,12Z,15Z,18Z,21Z)-tetracosahexaenoyl-CoA [cytosol] + AMP [cytosol] + PPi [cytosol]
   Genes: MEIKIN

967. (arm)
   (4Z,7Z,10Z,13Z,16Z,19Z)-docosahexaenoyl-CoA + AMP + PPi -> pmet_HMR_0377  (cytosol)
   Genes: ACSL4 or ACSBG1 or ACSL3 or ACSBG2 or SLC27A2 or ACSL1 or ACSL6 or ACSL5 or MEIKIN

968. (No1)
   0.00023148 prot_O60488 [extracellular] + pmet_HMR_0377 [cytosol] -> ATP [cytosol] + CoA [cytosol] + DHA [cytosol]
   Genes: ACSL4

969. (reversible) (arm)
   ATP + CoA + DHA -> pmet_HMR_0377_REV  (cytosol)
   Genes: ACSL4 or ACSBG1 or ACSL3 or ACSBG2 or SLC27A2 or ACSL1 or ACSL6 or ACSL5 or MEIKIN

970. (reversible) (No1)
   0.0095785 prot_O60488 [extracellular] + pmet_HMR_0377_REV [cytosol] -> (4Z,7Z,10Z,13Z,16Z,19Z)-docosahexaenoyl-CoA [cytosol] + AMP [cytosol] + PPi [cytosol]
   Genes: ACSL4

971. (reversible) (No2)
   0.0095785 prot_Q96GR2 [extracellular] + pmet_HMR_0377_REV [cytosol] -> (4Z,7Z,10Z,13Z,16Z,19Z)-docosahexaenoyl-CoA [cytosol] + AMP [cytosol] + PPi [cytosol]
   Genes: ACSBG1

972. (reversible) (No3)
   0.0095785 prot_O95573 [extracellular] + pmet_HMR_0377_REV [cytosol] -> (4Z,7Z,10Z,13Z,16Z,19Z)-docosahexaenoyl-CoA [cytosol] + AMP [cytosol] + PPi [cytosol]
   Genes: ACSL3

973. (reversible) (No4)
   0.0095785 prot_Q5FVE4 [extracellular] + pmet_HMR_0377_REV [cytosol] -> (4Z,7Z,10Z,13Z,16Z,19Z)-docosahexaenoyl-CoA [cytosol] + AMP [cytosol] + PPi [cytosol]
   Genes: ACSBG2

974. (reversible) (No5)
   0.0095785 prot_O14975 [extracellular] + pmet_HMR_0377_REV [cytosol] -> (4Z,7Z,10Z,13Z,16Z,19Z)-docosahexaenoyl-CoA [cytosol] + AMP [cytosol] + PPi [cytosol]
   Genes: SLC27A2

975. (reversible) (No6)
   0.0095785 prot_P33121 [extracellular] + pmet_HMR_0377_REV [cytosol] -> (4Z,7Z,10Z,13Z,16Z,19Z)-docosahexaenoyl-CoA [cytosol] + AMP [cytosol] + PPi [cytosol]
   Genes: ACSL1

976. (reversible) (No7)
   0.0095785 prot_Q9UKU0 [extracellular] + pmet_HMR_0377_REV [cytosol] -> (4Z,7Z,10Z,13Z,16Z,19Z)-docosahexaenoyl-CoA [cytosol] + AMP [cytosol] + PPi [cytosol]
   Genes: ACSL6

977. (reversible) (No8)
   0.0095785 prot_Q9ULC5 [extracellular] + pmet_HMR_0377_REV [cytosol] -> (4Z,7Z,10Z,13Z,16Z,19Z)-docosahexaenoyl-CoA [cytosol] + AMP [cytosol] + PPi [cytosol]
   Genes: ACSL5

978. (reversible) (No9)
   0.0095785 prot_A0A087WXM9 [extracellular] + pmet_HMR_0377_REV [cytosol] -> (4Z,7Z,10Z,13Z,16Z,19Z)-docosahexaenoyl-CoA [cytosol] + AMP [cytosol] + PPi [cytosol]
   Genes: MEIKIN

979. (No2)
   0.00023148 prot_Q96GR2 [extracellular] + pmet_HMR_0377 [cytosol] -> ATP [cytosol] + CoA [cytosol] + DHA [cytosol]
   Genes: ACSBG1

980. (No3)
   0.00023148 prot_O95573 [extracellular] + pmet_HMR_0377 [cytosol] -> ATP [cytosol] + CoA [cytosol] + DHA [cytosol]
   Genes: ACSL3

981. (No4)
   0.00023148 prot_Q5FVE4 [extracellular] + pmet_HMR_0377 [cytosol] -> ATP [cytosol] + CoA [cytosol] + DHA [cytosol]
   Genes: ACSBG2

982. (No5)
   0.00023148 prot_O14975 [extracellular] + pmet_HMR_0377 [cytosol] -> ATP [cytosol] + CoA [cytosol] + DHA [cytosol]
   Genes: SLC27A2

983. (No6)
   0.00023148 prot_P33121 [extracellular] + pmet_HMR_0377 [cytosol] -> ATP [cytosol] + CoA [cytosol] + DHA [cytosol]
   Genes: ACSL1

984. (No7)
   0.00023148 prot_Q9UKU0 [extracellular] + pmet_HMR_0377 [cytosol] -> ATP [cytosol] + CoA [cytosol] + DHA [cytosol]
   Genes: ACSL6

985. (No8)
   0.00023148 prot_Q9ULC5 [extracellular] + pmet_HMR_0377 [cytosol] -> ATP [cytosol] + CoA [cytosol] + DHA [cytosol]
   Genes: ACSL5

986. (No9)
   0.00023148 prot_A0A087WXM9 [extracellular] + pmet_HMR_0377 [cytosol] -> ATP [cytosol] + CoA [cytosol] + DHA [cytosol]
   Genes: MEIKIN

987. (arm)
   (11Z,14Z,17Z)-eicosatrienoic acid + ATP + CoA -> pmet_HMR_0381  (cytosol)
   Genes: ACSL4 or ACSBG1 or ACSL3 or ACSBG2 or SLC27A2 or ACSL1 or ACSL6 or ACSL5 or MEIKIN

988. (No1)
   0.0095785 prot_O60488 [extracellular] + pmet_HMR_0381 [cytosol] -> (11Z,14Z,17Z)-eicosatrienoyl-CoA [cytosol] + AMP [cytosol] + PPi [cytosol]
   Genes: ACSL4

989. (reversible) (arm)
   (11Z,14Z,17Z)-eicosatrienoyl-CoA + AMP + PPi -> pmet_HMR_0381_REV  (cytosol)
   Genes: ACSL4 or ACSBG1 or ACSL3 or ACSBG2 or SLC27A2 or ACSL1 or ACSL6 or ACSL5 or MEIKIN

990. (reversible) (No1)
   0.00023148 prot_O60488 [extracellular] + pmet_HMR_0381_REV [cytosol] -> (11Z,14Z,17Z)-eicosatrienoic acid [cytosol] + ATP [cytosol] + CoA [cytosol]
   Genes: ACSL4

991. (reversible) (No2)
   0.00023148 prot_Q96GR2 [extracellular] + pmet_HMR_0381_REV [cytosol] -> (11Z,14Z,17Z)-eicosatrienoic acid [cytosol] + ATP [cytosol] + CoA [cytosol]
   Genes: ACSBG1

992. (reversible) (No3)
   0.00023148 prot_O95573 [extracellular] + pmet_HMR_0381_REV [cytosol] -> (11Z,14Z,17Z)-eicosatrienoic acid [cytosol] + ATP [cytosol] + CoA [cytosol]
   Genes: ACSL3

993. (reversible) (No4)
   0.00023148 prot_Q5FVE4 [extracellular] + pmet_HMR_0381_REV [cytosol] -> (11Z,14Z,17Z)-eicosatrienoic acid [cytosol] + ATP [cytosol] + CoA [cytosol]
   Genes: ACSBG2

994. (reversible) (No5)
   0.00023148 prot_O14975 [extracellular] + pmet_HMR_0381_REV [cytosol] -> (11Z,14Z,17Z)-eicosatrienoic acid [cytosol] + ATP [cytosol] + CoA [cytosol]
   Genes: SLC27A2

995. (reversible) (No6)
   0.00023148 prot_P33121 [extracellular] + pmet_HMR_0381_REV [cytosol] -> (11Z,14Z,17Z)-eicosatrienoic acid [cytosol] + ATP [cytosol] + CoA [cytosol]
   Genes: ACSL1

996. (reversible) (No7)
   0.00023148 prot_Q9UKU0 [extracellular] + pmet_HMR_0381_REV [cytosol] -> (11Z,14Z,17Z)-eicosatrienoic acid [cytosol] + ATP [cytosol] + CoA [cytosol]
   Genes: ACSL6

997. (reversible) (No8)
   0.00023148 prot_Q9ULC5 [extracellular] + pmet_HMR_0381_REV [cytosol] -> (11Z,14Z,17Z)-eicosatrienoic acid [cytosol] + ATP [cytosol] + CoA [cytosol]
   Genes: ACSL5

998. (reversible) (No9)
   0.00023148 prot_A0A087WXM9 [extracellular] + pmet_HMR_0381_REV [cytosol] -> (11Z,14Z,17Z)-eicosatrienoic acid [cytosol] + ATP [cytosol] + CoA [cytosol]
   Genes: MEIKIN

999. (No2)
   0.0095785 prot_Q96GR2 [extracellular] + pmet_HMR_0381 [cytosol] -> (11Z,14Z,17Z)-eicosatrienoyl-CoA [cytosol] + AMP [cytosol] + PPi [cytosol]
   Genes: ACSBG1

1000. (No3)
   0.0095785 prot_O95573 [extracellular] + pmet_HMR_0381 [cytosol] -> (11Z,14Z,17Z)-eicosatrienoyl-CoA [cytosol] + AMP [cytosol] + PPi [cytosol]
   Genes: ACSL3

1001. (No4)
   0.0095785 prot_Q5FVE4 [extracellular] + pmet_HMR_0381 [cytosol] -> (11Z,14Z,17Z)-eicosatrienoyl-CoA [cytosol] + AMP [cytosol] + PPi [cytosol]
   Genes: ACSBG2

1002. (No5)
   0.0095785 prot_O14975 [extracellular] + pmet_HMR_0381 [cytosol] -> (11Z,14Z,17Z)-eicosatrienoyl-CoA [cytosol] + AMP [cytosol] + PPi [cytosol]
   Genes: SLC27A2

1003. (No6)
   0.0095785 prot_P33121 [extracellular] + pmet_HMR_0381 [cytosol] -> (11Z,14Z,17Z)-eicosatrienoyl-CoA [cytosol] + AMP [cytosol] + PPi [cytosol]
   Genes: ACSL1

1004. (No7)
   0.0095785 prot_Q9UKU0 [extracellular] + pmet_HMR_0381 [cytosol] -> (11Z,14Z,17Z)-eicosatrienoyl-CoA [cytosol] + AMP [cytosol] + PPi [cytosol]
   Genes: ACSL6

1005. (No8)
   0.0095785 prot_Q9ULC5 [extracellular] + pmet_HMR_0381 [cytosol] -> (11Z,14Z,17Z)-eicosatrienoyl-CoA [cytosol] + AMP [cytosol] + PPi [cytosol]
   Genes: ACSL5

1006. (No9)
   0.0095785 prot_A0A087WXM9 [extracellular] + pmet_HMR_0381 [cytosol] -> (11Z,14Z,17Z)-eicosatrienoyl-CoA [cytosol] + AMP [cytosol] + PPi [cytosol]
   Genes: MEIKIN

1007. (arm)
   13,16,19-docosatrienoic acid + ATP + CoA -> pmet_HMR_0385  (cytosol)
   Genes: ACSL4 or ACSBG1 or ACSL3 or ACSBG2 or SLC27A2 or ACSL1 or ACSL6 or ACSL5 or MEIKIN

1008. (No1)
   0.0095785 prot_O60488 [extracellular] + pmet_HMR_0385 [cytosol] -> 13,16,19-docosatrienoyl-CoA [cytosol] + AMP [cytosol] + PPi [cytosol]
   Genes: ACSL4

1009. (reversible) (arm)
   13,16,19-docosatrienoyl-CoA + AMP + PPi -> pmet_HMR_0385_REV  (cytosol)
   Genes: ACSL4 or ACSBG1 or ACSL3 or ACSBG2 or SLC27A2 or ACSL1 or ACSL6 or ACSL5 or MEIKIN

1010. (reversible) (No1)
   0.00023148 prot_O60488 [extracellular] + pmet_HMR_0385_REV [cytosol] -> 13,16,19-docosatrienoic acid [cytosol] + ATP [cytosol] + CoA [cytosol]
   Genes: ACSL4

1011. (reversible) (No2)
   0.00023148 prot_Q96GR2 [extracellular] + pmet_HMR_0385_REV [cytosol] -> 13,16,19-docosatrienoic acid [cytosol] + ATP [cytosol] + CoA [cytosol]
   Genes: ACSBG1

1012. (reversible) (No3)
   0.00023148 prot_O95573 [extracellular] + pmet_HMR_0385_REV [cytosol] -> 13,16,19-docosatrienoic acid [cytosol] + ATP [cytosol] + CoA [cytosol]
   Genes: ACSL3

1013. (reversible) (No4)
   0.00023148 prot_Q5FVE4 [extracellular] + pmet_HMR_0385_REV [cytosol] -> 13,16,19-docosatrienoic acid [cytosol] + ATP [cytosol] + CoA [cytosol]
   Genes: ACSBG2

1014. (reversible) (No5)
   0.00023148 prot_O14975 [extracellular] + pmet_HMR_0385_REV [cytosol] -> 13,16,19-docosatrienoic acid [cytosol] + ATP [cytosol] + CoA [cytosol]
   Genes: SLC27A2

1015. (reversible) (No6)
   0.00023148 prot_P33121 [extracellular] + pmet_HMR_0385_REV [cytosol] -> 13,16,19-docosatrienoic acid [cytosol] + ATP [cytosol] + CoA [cytosol]
   Genes: ACSL1

1016. (reversible) (No7)
   0.00023148 prot_Q9UKU0 [extracellular] + pmet_HMR_0385_REV [cytosol] -> 13,16,19-docosatrienoic acid [cytosol] + ATP [cytosol] + CoA [cytosol]
   Genes: ACSL6

1017. (reversible) (No8)
   0.00023148 prot_Q9ULC5 [extracellular] + pmet_HMR_0385_REV [cytosol] -> 13,16,19-docosatrienoic acid [cytosol] + ATP [cytosol] + CoA [cytosol]
   Genes: ACSL5

1018. (reversible) (No9)
   0.00023148 prot_A0A087WXM9 [extracellular] + pmet_HMR_0385_REV [cytosol] -> 13,16,19-docosatrienoic acid [cytosol] + ATP [cytosol] + CoA [cytosol]
   Genes: MEIKIN

1019. (No2)
   0.0095785 prot_Q96GR2 [extracellular] + pmet_HMR_0385 [cytosol] -> 13,16,19-docosatrienoyl-CoA [cytosol] + AMP [cytosol] + PPi [cytosol]
   Genes: ACSBG1

1020. (No3)
   0.0095785 prot_O95573 [extracellular] + pmet_HMR_0385 [cytosol] -> 13,16,19-docosatrienoyl-CoA [cytosol] + AMP [cytosol] + PPi [cytosol]
   Genes: ACSL3

1021. (No4)
   0.0095785 prot_Q5FVE4 [extracellular] + pmet_HMR_0385 [cytosol] -> 13,16,19-docosatrienoyl-CoA [cytosol] + AMP [cytosol] + PPi [cytosol]
   Genes: ACSBG2

1022. (No5)
   0.0095785 prot_O14975 [extracellular] + pmet_HMR_0385 [cytosol] -> 13,16,19-docosatrienoyl-CoA [cytosol] + AMP [cytosol] + PPi [cytosol]
   Genes: SLC27A2

1023. (No6)
   0.0095785 prot_P33121 [extracellular] + pmet_HMR_0385 [cytosol] -> 13,16,19-docosatrienoyl-CoA [cytosol] + AMP [cytosol] + PPi [cytosol]
   Genes: ACSL1

1024. (No7)
   0.0095785 prot_Q9UKU0 [extracellular] + pmet_HMR_0385 [cytosol] -> 13,16,19-docosatrienoyl-CoA [cytosol] + AMP [cytosol] + PPi [cytosol]
   Genes: ACSL6

1025. (No8)
   0.0095785 prot_Q9ULC5 [extracellular] + pmet_HMR_0385 [cytosol] -> 13,16,19-docosatrienoyl-CoA [cytosol] + AMP [cytosol] + PPi [cytosol]
   Genes: ACSL5

1026. (No9)
   0.0095785 prot_A0A087WXM9 [extracellular] + pmet_HMR_0385 [cytosol] -> 13,16,19-docosatrienoyl-CoA [cytosol] + AMP [cytosol] + PPi [cytosol]
   Genes: MEIKIN

1027. (arm)
   10,13,16,19-docosatetraenoic acid + ATP + CoA -> pmet_HMR_0389  (cytosol)
   Genes: ACSL4 or ACSBG1 or ACSL3 or ACSBG2 or SLC27A2 or ACSL1 or ACSL6 or ACSL5 or MEIKIN

1028. (No1)
   0.0095785 prot_O60488 [extracellular] + pmet_HMR_0389 [cytosol] -> 10,13,16,19-docosatetraenoyl-CoA [cytosol] + AMP [cytosol] + PPi [cytosol]
   Genes: ACSL4

1029. (reversible) (arm)
   10,13,16,19-docosatetraenoyl-CoA + AMP + PPi -> pmet_HMR_0389_REV  (cytosol)
   Genes: ACSL4 or ACSBG1 or ACSL3 or ACSBG2 or SLC27A2 or ACSL1 or ACSL6 or ACSL5 or MEIKIN

1030. (reversible) (No1)
   0.00023148 prot_O60488 [extracellular] + pmet_HMR_0389_REV [cytosol] -> 10,13,16,19-docosatetraenoic acid [cytosol] + ATP [cytosol] + CoA [cytosol]
   Genes: ACSL4

1031. (reversible) (No2)
   0.00023148 prot_Q96GR2 [extracellular] + pmet_HMR_0389_REV [cytosol] -> 10,13,16,19-docosatetraenoic acid [cytosol] + ATP [cytosol] + CoA [cytosol]
   Genes: ACSBG1

1032. (reversible) (No3)
   0.00023148 prot_O95573 [extracellular] + pmet_HMR_0389_REV [cytosol] -> 10,13,16,19-docosatetraenoic acid [cytosol] + ATP [cytosol] + CoA [cytosol]
   Genes: ACSL3

1033. (reversible) (No4)
   0.00023148 prot_Q5FVE4 [extracellular] + pmet_HMR_0389_REV [cytosol] -> 10,13,16,19-docosatetraenoic acid [cytosol] + ATP [cytosol] + CoA [cytosol]
   Genes: ACSBG2

1034. (reversible) (No5)
   0.00023148 prot_O14975 [extracellular] + pmet_HMR_0389_REV [cytosol] -> 10,13,16,19-docosatetraenoic acid [cytosol] + ATP [cytosol] + CoA [cytosol]
   Genes: SLC27A2

1035. (reversible) (No6)
   0.00023148 prot_P33121 [extracellular] + pmet_HMR_0389_REV [cytosol] -> 10,13,16,19-docosatetraenoic acid [cytosol] + ATP [cytosol] + CoA [cytosol]
   Genes: ACSL1

1036. (reversible) (No7)
   0.00023148 prot_Q9UKU0 [extracellular] + pmet_HMR_0389_REV [cytosol] -> 10,13,16,19-docosatetraenoic acid [cytosol] + ATP [cytosol] + CoA [cytosol]
   Genes: ACSL6

1037. (reversible) (No8)
   0.00023148 prot_Q9ULC5 [extracellular] + pmet_HMR_0389_REV [cytosol] -> 10,13,16,19-docosatetraenoic acid [cytosol] + ATP [cytosol] + CoA [cytosol]
   Genes: ACSL5

1038. (reversible) (No9)
   0.00023148 prot_A0A087WXM9 [extracellular] + pmet_HMR_0389_REV [cytosol] -> 10,13,16,19-docosatetraenoic acid [cytosol] + ATP [cytosol] + CoA [cytosol]
   Genes: MEIKIN

1039. (No2)
   0.0095785 prot_Q96GR2 [extracellular] + pmet_HMR_0389 [cytosol] -> 10,13,16,19-docosatetraenoyl-CoA [cytosol] + AMP [cytosol] + PPi [cytosol]
   Genes: ACSBG1

1040. (No3)
   0.0095785 prot_O95573 [extracellular] + pmet_HMR_0389 [cytosol] -> 10,13,16,19-docosatetraenoyl-CoA [cytosol] + AMP [cytosol] + PPi [cytosol]
   Genes: ACSL3

1041. (No4)
   0.0095785 prot_Q5FVE4 [extracellular] + pmet_HMR_0389 [cytosol] -> 10,13,16,19-docosatetraenoyl-CoA [cytosol] + AMP [cytosol] + PPi [cytosol]
   Genes: ACSBG2

1042. (No5)
   0.0095785 prot_O14975 [extracellular] + pmet_HMR_0389 [cytosol] -> 10,13,16,19-docosatetraenoyl-CoA [cytosol] + AMP [cytosol] + PPi [cytosol]
   Genes: SLC27A2

1043. (No6)
   0.0095785 prot_P33121 [extracellular] + pmet_HMR_0389 [cytosol] -> 10,13,16,19-docosatetraenoyl-CoA [cytosol] + AMP [cytosol] + PPi [cytosol]
   Genes: ACSL1

1044. (No7)
   0.0095785 prot_Q9UKU0 [extracellular] + pmet_HMR_0389 [cytosol] -> 10,13,16,19-docosatetraenoyl-CoA [cytosol] + AMP [cytosol] + PPi [cytosol]
   Genes: ACSL6

1045. (No8)
   0.0095785 prot_Q9ULC5 [extracellular] + pmet_HMR_0389 [cytosol] -> 10,13,16,19-docosatetraenoyl-CoA [cytosol] + AMP [cytosol] + PPi [cytosol]
   Genes: ACSL5

1046. (No9)
   0.0095785 prot_A0A087WXM9 [extracellular] + pmet_HMR_0389 [cytosol] -> 10,13,16,19-docosatetraenoyl-CoA [cytosol] + AMP [cytosol] + PPi [cytosol]
   Genes: MEIKIN

1047. (arm)
   12,15,18,21-tetracosatetraenoic acid + ATP + CoA -> pmet_HMR_0393  (cytosol)
   Genes: ACSL4 or ACSBG1 or ACSL3 or ACSBG2 or SLC27A2 or ACSL1 or ACSL6 or ACSL5 or MEIKIN

1048. (No1)
   0.0095785 prot_O60488 [extracellular] + pmet_HMR_0393 [cytosol] -> 12,15,18,21-tetracosatetraenoyl-CoA [cytosol] + AMP [cytosol] + PPi [cytosol]
   Genes: ACSL4

1049. (reversible) (arm)
   12,15,18,21-tetracosatetraenoyl-CoA + AMP + PPi -> pmet_HMR_0393_REV  (cytosol)
   Genes: ACSL4 or ACSBG1 or ACSL3 or ACSBG2 or SLC27A2 or ACSL1 or ACSL6 or ACSL5 or MEIKIN

1050. (reversible) (No1)
   0.00023148 prot_O60488 [extracellular] + pmet_HMR_0393_REV [cytosol] -> 12,15,18,21-tetracosatetraenoic acid [cytosol] + ATP [cytosol] + CoA [cytosol]
   Genes: ACSL4

1051. (reversible) (No2)
   0.00023148 prot_Q96GR2 [extracellular] + pmet_HMR_0393_REV [cytosol] -> 12,15,18,21-tetracosatetraenoic acid [cytosol] + ATP [cytosol] + CoA [cytosol]
   Genes: ACSBG1

1052. (reversible) (No3)
   0.00023148 prot_O95573 [extracellular] + pmet_HMR_0393_REV [cytosol] -> 12,15,18,21-tetracosatetraenoic acid [cytosol] + ATP [cytosol] + CoA [cytosol]
   Genes: ACSL3

1053. (reversible) (No4)
   0.00023148 prot_Q5FVE4 [extracellular] + pmet_HMR_0393_REV [cytosol] -> 12,15,18,21-tetracosatetraenoic acid [cytosol] + ATP [cytosol] + CoA [cytosol]
   Genes: ACSBG2

1054. (reversible) (No5)
   0.00023148 prot_O14975 [extracellular] + pmet_HMR_0393_REV [cytosol] -> 12,15,18,21-tetracosatetraenoic acid [cytosol] + ATP [cytosol] + CoA [cytosol]
   Genes: SLC27A2

1055. (reversible) (No6)
   0.00023148 prot_P33121 [extracellular] + pmet_HMR_0393_REV [cytosol] -> 12,15,18,21-tetracosatetraenoic acid [cytosol] + ATP [cytosol] + CoA [cytosol]
   Genes: ACSL1

1056. (reversible) (No7)
   0.00023148 prot_Q9UKU0 [extracellular] + pmet_HMR_0393_REV [cytosol] -> 12,15,18,21-tetracosatetraenoic acid [cytosol] + ATP [cytosol] + CoA [cytosol]
   Genes: ACSL6

1057. (reversible) (No8)
   0.00023148 prot_Q9ULC5 [extracellular] + pmet_HMR_0393_REV [cytosol] -> 12,15,18,21-tetracosatetraenoic acid [cytosol] + ATP [cytosol] + CoA [cytosol]
   Genes: ACSL5

1058. (reversible) (No9)
   0.00023148 prot_A0A087WXM9 [extracellular] + pmet_HMR_0393_REV [cytosol] -> 12,15,18,21-tetracosatetraenoic acid [cytosol] + ATP [cytosol] + CoA [cytosol]
   Genes: MEIKIN

1059. (No2)
   0.0095785 prot_Q96GR2 [extracellular] + pmet_HMR_0393 [cytosol] -> 12,15,18,21-tetracosatetraenoyl-CoA [cytosol] + AMP [cytosol] + PPi [cytosol]
   Genes: ACSBG1

1060. (No3)
   0.0095785 prot_O95573 [extracellular] + pmet_HMR_0393 [cytosol] -> 12,15,18,21-tetracosatetraenoyl-CoA [cytosol] + AMP [cytosol] + PPi [cytosol]
   Genes: ACSL3

1061. (No4)
   0.0095785 prot_Q5FVE4 [extracellular] + pmet_HMR_0393 [cytosol] -> 12,15,18,21-tetracosatetraenoyl-CoA [cytosol] + AMP [cytosol] + PPi [cytosol]
   Genes: ACSBG2

1062. (No5)
   0.0095785 prot_O14975 [extracellular] + pmet_HMR_0393 [cytosol] -> 12,15,18,21-tetracosatetraenoyl-CoA [cytosol] + AMP [cytosol] + PPi [cytosol]
   Genes: SLC27A2

1063. (No6)
   0.0095785 prot_P33121 [extracellular] + pmet_HMR_0393 [cytosol] -> 12,15,18,21-tetracosatetraenoyl-CoA [cytosol] + AMP [cytosol] + PPi [cytosol]
   Genes: ACSL1

1064. (No7)
   0.0095785 prot_Q9UKU0 [extracellular] + pmet_HMR_0393 [cytosol] -> 12,15,18,21-tetracosatetraenoyl-CoA [cytosol] + AMP [cytosol] + PPi [cytosol]
   Genes: ACSL6

1065. (No8)
   0.0095785 prot_Q9ULC5 [extracellular] + pmet_HMR_0393 [cytosol] -> 12,15,18,21-tetracosatetraenoyl-CoA [cytosol] + AMP [cytosol] + PPi [cytosol]
   Genes: ACSL5

1066. (No9)
   0.0095785 prot_A0A087WXM9 [extracellular] + pmet_HMR_0393 [cytosol] -> 12,15,18,21-tetracosatetraenoyl-CoA [cytosol] + AMP [cytosol] + PPi [cytosol]
   Genes: MEIKIN

1067. (arm)
   AMP + linoleoyl-CoA + PPi -> pmet_HMR_0397  (cytosol)
   Genes: ACSL4 or ACSBG1 or ACSL3 or ACSBG2 or SLC27A2 or ACSL1 or ACSL6 or ACSL5 or MEIKIN

1068. (No1)
   0.00023148 prot_O60488 [extracellular] + pmet_HMR_0397 [cytosol] -> ATP [cytosol] + CoA [cytosol] + linoleate [cytosol]
   Genes: ACSL4

1069. (reversible) (arm)
   ATP + CoA + linoleate -> pmet_HMR_0397_REV  (cytosol)
   Genes: ACSL4 or ACSBG1 or ACSL3 or ACSBG2 or SLC27A2 or ACSL1 or ACSL6 or ACSL5 or MEIKIN

1070. (reversible) (No1)
   0.0095785 prot_O60488 [extracellular] + pmet_HMR_0397_REV [cytosol] -> AMP [cytosol] + linoleoyl-CoA [cytosol] + PPi [cytosol]
   Genes: ACSL4

1071. (reversible) (No2)
   0.0095785 prot_Q96GR2 [extracellular] + pmet_HMR_0397_REV [cytosol] -> AMP [cytosol] + linoleoyl-CoA [cytosol] + PPi [cytosol]
   Genes: ACSBG1

1072. (reversible) (No3)
   0.0095785 prot_O95573 [extracellular] + pmet_HMR_0397_REV [cytosol] -> AMP [cytosol] + linoleoyl-CoA [cytosol] + PPi [cytosol]
   Genes: ACSL3

1073. (reversible) (No4)
   0.0095785 prot_Q5FVE4 [extracellular] + pmet_HMR_0397_REV [cytosol] -> AMP [cytosol] + linoleoyl-CoA [cytosol] + PPi [cytosol]
   Genes: ACSBG2

1074. (reversible) (No5)
   0.0095785 prot_O14975 [extracellular] + pmet_HMR_0397_REV [cytosol] -> AMP [cytosol] + linoleoyl-CoA [cytosol] + PPi [cytosol]
   Genes: SLC27A2

1075. (reversible) (No6)
   0.0095785 prot_P33121 [extracellular] + pmet_HMR_0397_REV [cytosol] -> AMP [cytosol] + linoleoyl-CoA [cytosol] + PPi [cytosol]
   Genes: ACSL1

1076. (reversible) (No7)
   0.0095785 prot_Q9UKU0 [extracellular] + pmet_HMR_0397_REV [cytosol] -> AMP [cytosol] + linoleoyl-CoA [cytosol] + PPi [cytosol]
   Genes: ACSL6

1077. (reversible) (No8)
   0.0095785 prot_Q9ULC5 [extracellular] + pmet_HMR_0397_REV [cytosol] -> AMP [cytosol] + linoleoyl-CoA [cytosol] + PPi [cytosol]
   Genes: ACSL5

1078. (reversible) (No9)
   0.0095785 prot_A0A087WXM9 [extracellular] + pmet_HMR_0397_REV [cytosol] -> AMP [cytosol] + linoleoyl-CoA [cytosol] + PPi [cytosol]
   Genes: MEIKIN

1079. (No2)
   0.00023148 prot_Q96GR2 [extracellular] + pmet_HMR_0397 [cytosol] -> ATP [cytosol] + CoA [cytosol] + linoleate [cytosol]
   Genes: ACSBG1

1080. (No3)
   0.00023148 prot_O95573 [extracellular] + pmet_HMR_0397 [cytosol] -> ATP [cytosol] + CoA [cytosol] + linoleate [cytosol]
   Genes: ACSL3

1081. (No4)
   0.00023148 prot_Q5FVE4 [extracellular] + pmet_HMR_0397 [cytosol] -> ATP [cytosol] + CoA [cytosol] + linoleate [cytosol]
   Genes: ACSBG2

1082. (No5)
   0.00023148 prot_O14975 [extracellular] + pmet_HMR_0397 [cytosol] -> ATP [cytosol] + CoA [cytosol] + linoleate [cytosol]
   Genes: SLC27A2